Metabolic pathways - Pan paniscus (bonobo) (part 5 of 15)
KEGG pathway pps01100
Organism: Pan paniscus (bonobo) (Eukaryotes > Animals > Mammals > Primates)
Genes are placed on KEGG's reference pathway by orthology. The organism may not use every step.

C1-unit interconversion, eukaryotes (module M00141, complete in this genome):
1) Tetrahydrofolate <=> 5,10-Methylenetetrahydrofolate. 5,10-Methylenetetrahydrofolate + Glycine + H2O <=> Tetrahydrofolate + L-Serine (R00945, EC 2.1.2.1). Catalysed by glycine hydroxymethyltransferase: SHMT1 (100969107), SHMT2 (100985606).
2) 5,10-Methylenetetrahydrofolate <=> 5,10-Methenyltetrahydrofolate. 5,10-Methylenetetrahydrofolate + NADP+ <=> 5,10-Methenyltetrahydrofolate + NADPH (R01220, EC 1.5.1.5). Catalysed by methylenetetrahydrofolate dehydrogenase (NADP+) / methenyltetrahydrofolate cyclohydrolase / formyltetrahydrofolate synthetase: MTHFD1 (100986093). Alternatively: 5,10-Methylenetetrahydrofolate + NAD+ <=> 5,10-Methenyltetrahydrofolate + NADH (R01218, EC 1.5.1.15). Catalysed by methylenetetrahydrofolate dehydrogenase(NAD+) / 5,10-methenyltetrahydrofolate cyclohydrolase: MTHFD2L (100974548), 117980958.
3) 5,10-Methenyltetrahydrofolate <=> 10-Formyltetrahydrofolate. 5,10-Methenyltetrahydrofolate + H2O <=> 10-Formyltetrahydrofolate + H+ (R01655, EC 3.5.4.9). Catalysed by methylenetetrahydrofolate dehydrogenase (NADP+) / methenyltetrahydrofolate cyclohydrolase / formyltetrahydrofolate synthetase: MTHFD1; methylenetetrahydrofolate dehydrogenase(NAD+) / 5,10-methenyltetrahydrofolate cyclohydrolase: MTHFD2L, 117980958.
4) 10-Formyltetrahydrofolate <=> Tetrahydrofolate. Tetrahydrofolate + Formate + ATP <=> ADP + Orthophosphate + 10-Formyltetrahydrofolate (R00943, EC 6.3.4.3). Catalysed by methylenetetrahydrofolate dehydrogenase (NADP+) / methenyltetrahydrofolate cyclohydrolase / formyltetrahydrofolate synthetase: MTHFD1; monofunctional C1-tetrahydrofolate synthase, mitochondrial: MTHFD1L (100983723).

Catecholamine biosynthesis, tyrosine => dopamine => noradrenaline => adrenaline (module M00042, complete in this genome):
1) L-Tyrosine <=> 3,4-Dihydroxy-L-phenylalanine. L-Tyrosine + Oxygen <=> 3,4-Dihydroxy-L-phenylalanine + H2O (R00731, EC 1.14.18.1). Catalysed by tyrosinase: TYR (100989128). Alternatively: Tetrahydrobiopterin + L-Tyrosine + Oxygen <=> 3,4-Dihydroxy-L-phenylalanine + Dihydrobiopterin + H2O (R01815, EC 1.14.16.2). Catalysed by tyrosine 3-monooxygenase: TH (100967895).
2) 3,4-Dihydroxy-L-phenylalanine <=> Dopamine. 3,4-Dihydroxy-L-phenylalanine <=> Dopamine + CO2 (R02080, EC 4.1.1.28). Catalysed by aromatic-L-amino-acid/L-tryptophan decarboxylase: DDC (100971531).
3) Dopamine <=> L-Noradrenaline. Dopamine + 2 Ascorbate + Oxygen <=> L-Noradrenaline + 2 Monodehydroascorbate + H2O (R02535, EC 1.14.17.1). Catalysed by dopamine beta-monooxygenase: DBH (100985587).
4) L-Noradrenaline <=> L-Adrenaline. S-Adenosyl-L-methionine + L-Noradrenaline <=> S-Adenosyl-L-homocysteine + L-Adrenaline (R02533, EC 2.1.1.28). Catalysed by phenylethanolamine N-methyltransferase: PNMT (100978896).

Coenzyme A biosynthesis, pantothenate => CoA (module M00120, complete in this genome):
1) Pantothenate <=> D-4'-Phosphopantothenate. ATP + Pantothenate <=> ADP + D-4'-Phosphopantothenate (R03018, EC 2.7.1.33). Catalysed by type II pantothenate kinase: PANK3 (100971193), PANK1 (100978738), PANK2 (100981323).
2) D-4'-Phosphopantothenate <=> (R)-4'-Phosphopantothenoyl-L-cysteine. ATP + D-4'-Phosphopantothenate + L-Cysteine <=> AMP + Diphosphate + (R)-4'-Phosphopantothenoyl-L-cysteine (R04230, EC 6.3.2.51). Catalysed by phosphopantothenate---cysteine ligase (ATP): PPCS (100969367).
3) (R)-4'-Phosphopantothenoyl-L-cysteine <=> Pantetheine 4'-phosphate. (R)-4'-Phosphopantothenoyl-L-cysteine <=> Pantetheine 4'-phosphate + CO2 (R03269, EC 4.1.1.36). Catalysed by phosphopantothenoylcysteine decarboxylase: PPCDC (100970039).
4) Pantetheine 4'-phosphate <=> Dephospho-CoA. ATP + Pantetheine 4'-phosphate <=> Diphosphate + Dephospho-CoA (R03035, EC 2.7.7.3). Catalysed by phosphopantetheine adenylyltransferase / dephospho-CoA kinase: COASY (100991461).
5) Dephospho-CoA <=> CoA. ATP + Dephospho-CoA <=> ADP + CoA (R00130, EC 2.7.1.24). Catalysed by phosphopantetheine adenylyltransferase / dephospho-CoA kinase: COASY.

Sphingosine biosynthesis (module M00099, complete in this genome):
1) Palmitoyl-CoA <=> 3-Dehydrosphinganine. Palmitoyl-CoA + L-Serine <=> 3-Dehydrosphinganine + CoA + CO2 (R01281, EC 2.3.1.50). Catalysed by serine palmitoyltransferase: SPTLC1 (100986708), SPTLC3 (100986957), SPTLC2 (100995803).
2) 3-Dehydrosphinganine <=> Sphinganine. Sphinganine + NADP+ <=> 3-Dehydrosphinganine + NADPH + H+ (R02978, EC 1.1.1.102). Catalysed by 3-dehydrosphinganine reductase: KDSR (100993317).
3) Sphinganine <=> Dihydroceramide. Acyl-CoA + Sphinganine <=> CoA + Dihydroceramide (R06517, EC 2.3.1.291, 2.3.1.297, 2.3.1.298, 2.3.1.299). Catalysed by sphingoid base N-stearoyltransferase: CERS1 (117974228); sphingoid base N-palmitoyltransferase: CERS5 (100980816), CERS6 (100985038); very-long-chain ceramide synthase: CERS4 (100973710), CERS2 (100973768); very-long-chain ceramide synthase / ultra-long-chain ceramide synthase: CERS3 (100994802).
4) Dihydroceramide <=> N-Acylsphingosine. Dihydroceramide + 2 Ferrocytochrome b5 + Oxygen + 2 H+ <=> N-Acylsphingosine + 2 Ferricytochrome b5 + 2 H2O (R06519, EC 1.14.19.17). Catalysed by sphingolipid 4-desaturase/C4-monooxygenase: DEGS2 (100979702), DEGS1 (100990486).
5) N-Acylsphingosine <=> Sphingosine. N-Acylsphingosine + H2O <=> Fatty acid + Sphingosine (R01494, EC 3.5.1.23). Catalysed by alkaline ceramidase: ACER2 (100971165), ACER1 (100988247); acid ceramidase: ASAH1 (100991999).

N-glycan precursor trimming (module M00073, complete in this genome):
1) (Glc)3 (GlcNAc)2 (Man)9 (Asn)1 <=> (Glc)2 (GlcNAc)2 (Man)9 (Asn)1. H2O + G00009 <=> beta-D-Glucose + G00171 (R05979, EC 3.2.1.106). Catalysed by mannosyl-oligosaccharide glucosidase: MOGS (100989540).
2) (Glc)2 (GlcNAc)2 (Man)9 (Asn)1 <=> (Glc)1 (GlcNAc)2 (Man)9 (Asn)1. H2O + G00171 <=> D-Glucose + G00010 (R05980, EC 3.2.1.207). Catalysed by mannosyl-oligosaccharide alpha-1,3-glucosidase: GANAB (100989325).
3) (Glc)1 (GlcNAc)2 (Man)9 (Asn)1 <=> (GlcNAc)2 (Man)9 (Asn)1. H2O + G00010 <=> D-Glucose + G00011 (R05981, EC 3.2.1.207). Catalysed by mannosyl-oligosaccharide alpha-1,3-glucosidase: GANAB.
4) (GlcNAc)2 (Man)9 (Asn)1 <=> (GlcNAc)2 (Man)8 (Asn)1. H2O + G00011 <=> D-Mannose + G10694 (R06722, EC 3.2.1.209). Catalysed by endoplasmic reticulum Man9GlcNAc2 1,2-alpha-mannosidase: MAN1B1 (100987343).
5) (GlcNAc)2 (Man)8 (Asn)1 <=> (GlcNAc)2 (Man)5 (Asn)1. G10694 + 3 H2O <=> G00012 + 3 D-Mannose (R12479, EC 3.2.1.113). Catalysed by mannosyl-oligosaccharide alpha-1,2-mannosidase: MAN1A2 (100977047), MAN1A1 (100983605), MAN1C1 (100984948).

Keratan sulfate degradation (module M00079, complete in this genome):
1) Keratan sulfate <=> (Gal)2 (GlcNAc)2 (S)3. Reaction R07805. No gene is listed for this step.
2) (Gal)2 (GlcNAc)2 (S)3 <=> (Gal)2 (GlcNAc)2 (S)2. G01945 + H2O <=> G01977 + Sulfate (R07806, EC 3.1.6.4). Catalysed by N-acetylgalactosamine-6-sulfatase: GALNS (100990757).
3) (Gal)2 (GlcNAc)2 (S)2 <=> (Gal)1 (GlcNAc)2 (S)2. G01977 + H2O <=> G13073 + D-Galactose (R07807, EC 3.2.1.23). Catalysed by beta-galactosidase: GLB1 (100978745).
4) (Gal)1 (GlcNAc)2 (S)2 <=> (Gal)1 (GlcNAc)2 (S)1. G13073 + H2O <=> G13074 + Sulfate (R07808, EC 3.1.6.14). Catalysed by N-acetylglucosamine-6-sulfatase: GNS.
5) (Gal)1 (GlcNAc)2 (S)1 <=> (Gal)1 (GlcNAc)1 (S)1. G13074 + H2O <=> G01391 + N-Acetyl-D-glucosamine (R07809, EC 3.2.1.52). Catalysed by hexosaminidase: HEXB (100993177).
* Alternative to steps 4-5: (Gal)1 (GlcNAc)2 (S)2 <=> (Gal)1 (GlcNAc)1 (S)1. G13073 + H2O <=> G01391 + N-Acetyl-D-glucosamine 6-sulfate (R07810, EC 3.2.1.52). Catalysed by hexosaminidase: HEXB.

Molybdenum cofactor biosynthesis, GTP => molybdenum cofactor (module M00880, complete in this genome):
1) GTP <=> (8S)-3',8-Cyclo-7,8-dihydroguanosine 5'-triphosphate. GTP + S-Adenosyl-L-methionine + Reduced acceptor <=> (8S)-3',8-Cyclo-7,8-dihydroguanosine 5'-triphosphate + 5'-Deoxyadenosine + L-Methionine + Acceptor (R09394, EC 4.1.99.22). Catalysed by GTP 3',8-cyclase / cyclic pyranopterin monophosphate synthase: MOCS1 (100984216).
2) (8S)-3',8-Cyclo-7,8-dihydroguanosine 5'-triphosphate <=> Precursor Z. (8S)-3',8-Cyclo-7,8-dihydroguanosine 5'-triphosphate + H2O <=> Precursor Z + Diphosphate (R11372, EC 4.6.1.17). Catalysed by GTP 3',8-cyclase / cyclic pyranopterin monophosphate synthase: MOCS1.
3) Precursor Z <=> Molybdopterin. Precursor Z + 2 Thiocarboxy-[sulfur-carrier protein] <=> Molybdopterin + 2 Sulfur-carrier protein (R09395, EC 2.8.1.12). Catalysed by molybdopterin synthase catalytic subunit: MOCS2 (100979209).
4) Molybdopterin <=> Adenylated molybdopterin. ATP + Molybdopterin <=> Diphosphate + Adenylated molybdopterin (R09726, EC 2.7.7.75). Catalysed by gephyrin: GPHN (100968051).
5) Adenylated molybdopterin <=> Molybdoenzyme molybdenum cofactor. Adenylated molybdopterin + Molybdate <=> Molybdoenzyme molybdenum cofactor + AMP + H2O (R09735, EC 2.10.1.1). Catalysed by gephyrin: GPHN.

Guanine ribonucleotide degradation, GMP => Urate (module M00959, complete in this genome):
1) GMP <=> Guanosine. GMP + H2O <=> Guanosine + Orthophosphate (R01227, EC 3.1.3.5). Catalysed by 5'-nucleotidase: NT5DC4, NT5C1B, NT5M, NT5C, NT5C2, NT5C1A; 5'-nucleotidase: NT5E.
2) Guanosine <=> Guanine. Guanosine + Orthophosphate <=> Guanine + alpha-D-Ribose 1-phosphate (R02147, EC 2.4.2.1). Catalysed by purine-nucleoside phosphorylase: PNP; purine-nucleoside/S-methyl-5'-thioadenosine phosphorylase / adenosine deaminase: LACC1.
3) Guanine <=> Xanthine. Guanine + H2O <=> Xanthine + Ammonia (R01676, EC 3.5.4.3). Catalysed by guanine deaminase: GDA (100994542).
4) Xanthine <=> Urate. Reaction R02103 (XDH), as in step 7 of module M00958. Alternatively: Reaction R02107 (XDH), as in step 7 of module M00958.

C21-Steroid hormone biosynthesis, progesterone => corticosterone/aldosterone (module M00108, complete in this genome):
1) Progesterone <=> 11-Deoxycorticosterone. Progesterone + [Reduced NADPH---hemoprotein reductase] + Oxygen <=> 11-Deoxycorticosterone + [Oxidized NADPH---hemoprotein reductase] + H2O (R02213, EC 1.14.14.16). Catalysed by steroid 21-monooxygenase: 117980568, 117980569.
2) 11-Deoxycorticosterone <=> Corticosterone. 11-Deoxycorticosterone + 2 Reduced ferredoxin + Oxygen + 2 H+ <=> Corticosterone + 2 Oxidized ferredoxin + H2O (R03851, EC 1.14.15.4). Catalysed by steroid 11beta-monooxygenase: CYP11B1; steroid 11beta-monooxygenase / corticosterone 18-monooxygenase: CYP11B2.
3) Corticosterone <=> 18-Hydroxycorticosterone. Corticosterone + 2 Reduced adrenal ferredoxin + Oxygen + 2 H+ <=> 18-Hydroxycorticosterone + 2 Oxidized adrenal ferredoxin + H2O (R03262, EC 1.14.15.4, 1.14.15.5). Catalysed by steroid 11beta-monooxygenase / corticosterone 18-monooxygenase: CYP11B2.
4) 18-Hydroxycorticosterone <=> Aldosterone. 18-Hydroxycorticosterone + Reduced adrenal ferredoxin + Oxygen <=> Aldosterone + Oxidized adrenal ferredoxin + 2 H2O (R03263, EC 1.14.15.4, 1.14.15.5). Catalysed by steroid 11beta-monooxygenase / corticosterone 18-monooxygenase: CYP11B2.

Thyroid hormone biosynthesis, tyrosine => triiodothyronine/thyroxine (module M00043, complete in this genome):
1) L-Tyrosine <=> 3-Iodo-L-tyrosine. Hydroiodic acid + 3-Iodo-L-tyrosine <=> Iodine + L-Tyrosine (R03539, EC 1.11.1.8). Catalysed by thyroid peroxidase: TPO (100996140).
2) 3-Iodo-L-tyrosine <=> 3,5-Diiodo-L-tyrosine. Hydroiodic acid + 3,5-Diiodo-L-tyrosine <=> 3-Iodo-L-tyrosine + Iodine (R03973, EC 1.11.1.8). Catalysed by thyroid peroxidase: TPO.
3) 3,5-Diiodo-L-tyrosine <=> Triiodothyronine. 3-Iodo-L-tyrosine + 3,5-Diiodo-L-tyrosine + Hydrogen peroxide <=> Triiodothyronine + Dehydroalanine + 2 H2O (R03953, EC 1.11.1.8). Catalysed by thyroid peroxidase: TPO.
4) From the product of step 2: 3,5-Diiodo-L-tyrosine <=> Thyroxine. 2 3,5-Diiodo-L-tyrosine + Hydrogen peroxide <=> Thyroxine + Dehydroalanine + 2 H2O (R03208, EC 1.11.1.8). Catalysed by thyroid peroxidase: TPO.

Methionine degradation (module M00035, complete in this genome):
1) L-Methionine <=> S-Adenosyl-L-methionine. Reaction R00177 (MAT2B, MAT2A, MAT1A), as in step 1 of module M00034.
2) S-Adenosyl-L-methionine <=> S-Adenosyl-L-homocysteine. S-Adenosyl-L-methionine + DNA cytosine <=> S-Adenosyl-L-homocysteine + 5-Methylcytosine in DNA (R04858, EC 2.1.1.37). Catalysed by DNA (cytosine-5)-methyltransferase 1: DNMT1 (100967963); DNA (cytosine-5)-methyltransferase 3: DNMT3A (100973478).
3) S-Adenosyl-L-homocysteine <=> L-Homocysteine. S-Adenosyl-L-homocysteine + H2O <=> Adenosine + L-Homocysteine (R00192, EC 3.13.2.1). Catalysed by adenosylhomocysteinase: AHCY (100974216), 100979701, AHCYL2 (100987186), AHCYL1 (100989546), 134730609.
4) L-Serine + L-Homocysteine <=> L-Cystathionine. L-Serine + L-Homocysteine <=> L-Cystathionine + H2O (R01290, EC 4.2.1.22). Catalysed by cystathionine beta-synthase: CBS (100974696).

Adenine ribonucleotide biosynthesis, IMP => ADP,ATP (module M00049, complete in this genome):
1) IMP <=> N6-(1,2-Dicarboxyethyl)-AMP. GTP + IMP + L-Aspartate <=> GDP + Orthophosphate + N6-(1,2-Dicarboxyethyl)-AMP (R01135, EC 6.3.4.4). Catalysed by adenylosuccinate synthase: ADSS2 (100994431), ADSS1 (129393888).
2) N6-(1,2-Dicarboxyethyl)-AMP <=> AMP. N6-(1,2-Dicarboxyethyl)-AMP <=> Fumarate + AMP (R01083, EC 4.3.2.2). Catalysed by adenylosuccinate lyase: ADSL.
3) AMP => ADP. ATP + AMP <=> 2 ADP (R00127, EC 2.7.4.3). Catalysed by adenylate kinase: AK4 (100973225), AK8 (100976145), 100981094, AK5 (100981802), AK2 (100984295), AK7 (100987341), AK1 (100995434); adenylate kinase: AK6 (100989284); adenylate/nucleoside-diphosphate kinase: AK9. Alternatively: Nucleoside triphosphate + AMP <=> NDP + ADP (R00333, EC 2.7.4.10). Catalysed by nucleoside-triphosphate--adenylate kinase: AK3 (100978520).
4) ADP <=> ATP. ATP + NDP <=> ADP + Nucleoside triphosphate (R00331, EC 2.7.4.6). Catalysed by nucleoside-diphosphate kinase: NME2, NME7, NME6, NME3, NME4, 100994033, NME1, 129397988, 129398008; adenylate/nucleoside-diphosphate kinase: AK9.

Inositol phosphate metabolism, PI=> PIP2 => Ins(1,4,5)P3 => Ins(1,3,4,5)P4 (module M00130, complete in this genome):
1) 1-Phosphatidyl-D-myo-inositol <=> 1-Phosphatidyl-1D-myo-inositol 4-phosphate. ATP + 1-Phosphatidyl-D-myo-inositol <=> ADP + 1-Phosphatidyl-1D-myo-inositol 4-phosphate (R03361, EC 2.7.1.67). Catalysed by phosphatidylinositol 4-kinase A: PI4KA (100980877); phosphatidylinositol 4-kinase type 2: PI4K2A (100984378), PI4K2B (100992722); phosphatidylinositol 4-kinase B: PI4KB (100993000).
2) 1-Phosphatidyl-1D-myo-inositol 4-phosphate <=> 1-Phosphatidyl-D-myo-inositol 4,5-bisphosphate. ATP + 1-Phosphatidyl-1D-myo-inositol 4-phosphate <=> ADP + 1-Phosphatidyl-D-myo-inositol 4,5-bisphosphate (R03469, EC 2.7.1.68). Catalysed by 1-phosphatidylinositol-4-phosphate 5-kinase: PIP5K1C (100975341), 100976973, PIP5K1B (100982914), 100990998, PIP5K1A (100994510); phosphatidylinositol-4-phosphate 5-kinase-like protein 1: PIP5KL1 (100996122).
3) 1-Phosphatidyl-D-myo-inositol 4,5-bisphosphate <=> D-myo-Inositol 1,4,5-trisphosphate. 1-Phosphatidyl-D-myo-inositol 4,5-bisphosphate + H2O <=> D-myo-Inositol 1,4,5-trisphosphate + 1,2-Diacyl-sn-glycerol (R03435, EC 3.1.4.11). Catalysed by phosphatidylinositol phospholipase C, gamma-1: PLCG1 (100995010); phosphatidylinositol phospholipase C, delta: PLCD1 (100969236), PLCD3 (100980795), PLCD4 (100988032); phosphatidylinositol phospholipase C, beta: PLCB2 (100969344), PLCB1 (100969660), PLCB4 (100978643), PLCB3 (100987524); phosphatidylinositol phospholipase C, gamma-2: PLCG2 (100984694); phosphatidylinositol phospholipase C, epsilon: PLCE1 (100992707); phosphatidylinositol phospholipase C, zeta: PLCZ1 (100988020); phosphatidylinositol phospholipase C, eta: PLCH2 (100983463), PLCH1 (100983913).
4) D-myo-Inositol 1,4,5-trisphosphate <=> 1D-myo-Inositol 1,3,4,5-tetrakisphosphate. ATP + D-myo-Inositol 1,4,5-trisphosphate <=> ADP + 1D-myo-Inositol 1,3,4,5-tetrakisphosphate (R03433, EC 2.7.1.127). Catalysed by 1D-myo-inositol-triphosphate 3-kinase: ITPKB (100974308), ITPKA (100988859).

Inositol phosphate metabolism, Ins(1,3,4,5)P4 => Ins(1,3,4)P3 => myo-inositol (module M00131, complete in this genome):
1) 1D-myo-Inositol 1,3,4,5-tetrakisphosphate <=> 1D-myo-Inositol 1,3,4-trisphosphate. 1D-myo-Inositol 1,3,4,5-tetrakisphosphate + H2O <=> 1D-myo-Inositol 1,3,4-trisphosphate + Orthophosphate (R03430, EC 3.1.3.56). Catalysed by inositol polyphosphate 5-phosphatase INPP5A: INPP5A (100995871); inositol polyphosphate 5-phosphatase INPP5J/K: INPP5K (100976910), INPP5J (100980932).
2) 1D-myo-Inositol 1,3,4-trisphosphate <=> D-myo-Inositol 3,4-bisphosphate. 1D-myo-Inositol 1,3,4-trisphosphate + H2O <=> D-myo-Inositol 3,4-bisphosphate + Orthophosphate (R03427, EC 3.1.3.57). Catalysed by inositol polyphosphate 1-phosphatase: INPP1 (100967835).
3) D-myo-Inositol 3,4-bisphosphate <=> 1D-myo-Inositol 3-phosphate. D-myo-Inositol 3,4-bisphosphate + H2O <=> 1D-myo-Inositol 3-phosphate + Orthophosphate (R04372, EC 3.1.3.66). Catalysed by inositol polyphosphate-4-phosphatase: INPP4A (100968284), INPP4B (100989263).
4) 1D-myo-Inositol 3-phosphate <=> myo-Inositol. 1D-myo-Inositol 3-phosphate + H2O <=> myo-Inositol + Orthophosphate (R01187, EC 3.1.3.25). Catalysed by myo-inositol-1(or 4)-monophosphatase: 100973509, IMPA1 (100975980), IMPA2 (100976653).

Glycosaminoglycan biosynthesis, linkage tetrasaccharide (module M00057, complete in this genome):
1) [Protein]-L-serine <=> (Xyl)1 (Ser)1. UDP-D-xylose + [Protein]-L-serine <=> UDP + G00154 (R05925, EC 2.4.2.26). Catalysed by protein xylosyltransferase: XYLT1 (100970715), XYLT2 (100973069).
2) (Xyl)1 (Ser)1 <=> (Gal)1 (Xyl)1 (Ser)1. UDP-D-galactose + G00154 <=> UDP + G00155 (R05926, EC 2.4.1.133). Catalysed by xylosylprotein 4-beta-galactosyltransferase: B4GALT7 (100969443).
3) (Gal)1 (Xyl)1 (Ser)1 <=> (Gal)2 (Xyl)1 (Ser)1. UDP-D-galactose + G00155 <=> UDP + G00156 (R05927, EC 2.4.1.134). Catalysed by galactosylxylosylprotein 3-beta-galactosyltransferase: B3GALT6 (100971409).
4) (Gal)2 (Xyl)1 (Ser)1 <=> (Gal)2 (GlcA)1 (Xyl)1 (Ser)1. UDP-D-glucuronate + G00156 <=> UDP + G00157 (R05928, EC 2.4.1.135). Catalysed by galactosylgalactosylxylosylprotein 3-beta-glucuronosyltransferase 3: B3GAT3 (103783318).

Melatonin biosynthesis, animals, tryptophan => serotonin => melatonin (module M00037, complete in this genome):
1) L-Tryptophan <=> 5-Hydroxy-L-tryptophan. Tetrahydrobiopterin + L-Tryptophan + Oxygen <=> 5-Hydroxy-L-tryptophan + Dihydrobiopterin + H2O (R01814, EC 1.14.16.4). Catalysed by tryptophan 5-monooxygenase: TPH2 (100977344), TPH1 (103782654).
2) 5-Hydroxy-L-tryptophan <=> Serotonin. 5-Hydroxy-L-tryptophan <=> Serotonin + CO2 (R02701, EC 4.1.1.28). Catalysed by aromatic-L-amino-acid/L-tryptophan decarboxylase: DDC.
3) Serotonin <=> N-Acetylserotonin. Acetyl-CoA + Serotonin <=> CoA + N-Acetylserotonin (R02911, EC 2.3.1.87). Catalysed by arylalkylamine N-acetyltransferase: AANAT (100977321).
4) N-Acetylserotonin <=> Melatonin. S-Adenosyl-L-methionine + N-Acetylserotonin <=> S-Adenosyl-L-homocysteine + Melatonin (R03130, EC 2.1.1.4). Catalysed by acetylserotonin O-methyltransferase: ASMT (100968232).

Histidine degradation, histidine => N-formiminoglutamate => glutamate (module M00045, complete in this genome):
1) L-Histidine <=> Urocanate. L-Histidine <=> Urocanate + Ammonia (R01168, EC 4.3.1.3). Catalysed by histidine ammonia-lyase: HAL (100983589).
2) Urocanate <=> 4-Imidazolone-5-propanoate. 4-Imidazolone-5-propanoate <=> Urocanate + H2O (R02914, EC 4.2.1.49). Catalysed by urocanate hydratase: UROC1 (100992404).
3) 4-Imidazolone-5-propanoate <=> N-Formimino-L-glutamate. 4-Imidazolone-5-propanoate + H2O <=> N-Formimino-L-glutamate (R02288, EC 3.5.2.7). Catalysed by imidazolonepropionase: AMDHD1 (100985268).
4) N-Formimino-L-glutamate <=> N-Formyl-L-glutamate. Reaction R02286. No gene is listed for this step.
5) N-Formyl-L-glutamate <=> L-Glutamate. Reaction R00525. No gene is listed for this step.
* Alternative to steps 4-5: N-Formimino-L-glutamate <=> L-Glutamate. 5-Formiminotetrahydrofolate + L-Glutamate <=> Tetrahydrofolate + N-Formimino-L-glutamate (R02287, EC 2.1.2.5). Catalysed by glutamate formiminotransferase / formiminotetrahydrofolate cyclodeaminase: FTCD (100977170).

Glycine cleavage system (module M00621, complete in this genome):
1) Glycine + Lipoylprotein <=> [Protein]-S8-aminomethyldihydrolipoyllysine + CO2 (R03425, EC 1.4.4.2). Catalysed by glycine cleavage system P protein (glycine dehydrogenase): GLDC (100988834), 134730274.
2) [Protein]-S8-aminomethyldihydrolipoyllysine + Tetrahydrofolate <=> Dihydrolipoylprotein + 5,10-Methylenetetrahydrofolate + Ammonia (R04125, EC 2.1.2.10). Catalysed by glycine cleavage system T protein (aminomethyltransferase): AMT (100988475).
3) Dihydrolipoylprotein <=> Lipoylprotein. Dihydrolipoylprotein + NAD+ <=> Lipoylprotein + NADH + H+ (R03815, EC 1.8.1.4). Catalysed by dihydrolipoyl dehydrogenase: DLD.
4) From the substrate of step 2: Glycine + Tetrahydrofolate <=> Ammonia + 5,10-Methylenetetrahydrofolate. Glycine + Tetrahydrofolate + NAD+ <=> 5,10-Methylenetetrahydrofolate + Ammonia + CO2 + NADH + H+ (R01221, EC 1.4.1.27). Catalysed by glycine cleavage system P protein (glycine dehydrogenase): GLDC, 134730274; dihydrolipoyl dehydrogenase: DLD; glycine cleavage system T protein (aminomethyltransferase): AMT; glycine cleavage system H protein: 100972512, GCSH (100974910), 100987372.

Galactose degradation, Leloir pathway, galactose => alpha-D-glucose-1P (module M00632, complete in this genome):
1) D-Galactose <=> alpha-D-Galactose (R10619, EC 5.1.3.3). Catalysed by aldose 1-epimerase: GALM (100974450).
2) alpha-D-Galactose <=> alpha-D-Galactose 1-phosphate. ATP + alpha-D-Galactose <=> ADP + alpha-D-Galactose 1-phosphate (R01092, EC 2.7.1.6). Catalysed by galactokinase: GALK1 (100987312).
3) alpha-D-Galactose 1-phosphate + UDP-glucose <=> UDP-alpha-D-galactose + D-Glucose 1-phosphate. UDP-glucose + alpha-D-Galactose 1-phosphate <=> D-Glucose 1-phosphate + UDP-alpha-D-galactose (R00955, EC 2.7.7.12). Catalysed by UDPglucose--hexose-1-phosphate uridylyltransferase: GALT (130540458).
4) UDP-alpha-D-galactose <=> UDP-glucose. UDP-glucose <=> UDP-alpha-D-galactose (R00291, EC 5.1.3.2). Catalysed by UDP-glucose 4-epimerase: GALE (100986058).

Sulfoglycolipids biosynthesis, ceramide/1-alkyl-2-acylglycerol => sulfatide/seminolipid (module M00067, complete in this genome):
1) N-Acylsphingosine <=> Galactosylceramide. UDP-alpha-D-galactose + N-Acylsphingosine <=> UDP + Galactosylceramide (R01500, EC 2.4.1.47). Catalysed by ceramide galactosyltransferase: UGT8 (100985864).
2) Galactosylceramide <=> Sulfatide. 3'-Phosphoadenylyl sulfate + Galactosylceramide <=> Adenosine 3',5'-bisphosphate + Sulfatide (R04017, EC 2.8.2.11). Catalysed by galactosylceramide sulfotransferase: GAL3ST1 (100977095).
3) New starting compound: 1-Alkyl-2-acylglycerol <=> Galactosyl-1-alkyl-2-acylglycerol. 1-Alkyl-2-acylglycerol + UDP-alpha-D-galactose <=> Galactosyl-1-alkyl-2-acylglycerol + UDP (R10804, EC 2.4.1.47). Catalysed by ceramide galactosyltransferase: UGT8.
4) Galactosyl-1-alkyl-2-acylglycerol <=> Seminolipid. 3'-Phosphoadenylyl sulfate + Galactosyl-1-alkyl-2-acylglycerol <=> Adenosine 3',5'-bisphosphate + Seminolipid (R10805, EC 2.8.2.11). Catalysed by galactosylceramide sulfotransferase: GAL3ST1.

Dermatan sulfate degradation (module M00076, complete in this genome):
1) Dermatan sulfate <=> (GalNAc)2 (GlcA)1 (LIdoA)1 (S)3. Reaction R07820. No gene is listed for this step.
2) (GalNAc)2 (GlcA)1 (LIdoA)1 (S)3 <=> (GalNAc)2 (GlcA)1 (LIdoA)1 (S)2. G13041 + H2O <=> G13042 + Sulfate (R07821, EC 3.1.6.13). Catalysed by iduronate 2-sulfatase: IDS.
3) (GalNAc)2 (GlcA)1 (LIdoA)1 (S)2 <=> (GalNAc)2 (GlcA)1 (S)2. G13042 + H2O <=> G12336 + L-Iduronic acid (R07822, EC 3.2.1.76). Catalysed by L-iduronidase: IDUA.
4) (GalNAc)2 (GlcA)1 (S)2 <=> (GalNAc)2 (GlcA)1 (S)1. G12336 + H2O <=> G13043 + Sulfate (R07823, EC 3.1.6.12). Catalysed by arylsulfatase B: ARSB (100987929).
5) (GalNAc)2 (GlcA)1 (S)1 <=> DWA-2. G13043 + H2O <=> DWA-2 + N-Acetylgalactosamine (R07824, EC 3.2.1.35). Catalysed by hyaluronoglucosaminidase: HYAL2 (100975669), HYAL1 (100976003), HYAL3 (100976800), 100979818, SPAM1 (100980408), 100989231.

Fatty acid biosynthesis, initiation (module M00082, complete in this genome):
1) Acetyl-CoA <=> Malonyl-CoA. ATP + Acetyl-CoA + HCO3- <=> ADP + Orthophosphate + Malonyl-CoA (R00742, EC 6.4.1.2). Catalysed by acetyl-CoA carboxylase / biotin carboxylase 2: ACACB (100985999); acetyl-CoA carboxylase / biotin carboxylase 1: ACACA (100985436).
2) Malonyl-CoA <=> Malonyl-[acyl-carrier protein]. Malonyl-CoA + Acyl-carrier protein <=> CoA + Malonyl-[acyl-carrier protein] (R01626, EC 2.3.1.39, 2.3.1.85). Catalysed by [acyl-carrier-protein] S-malonyltransferase: MCAT (100990465); fatty acid synthase, animal type: FASN.
3) From the substrate of step 1: Acetyl-CoA <=> Acetyl-[acyl-carrier protein]. Acetyl-CoA + Acyl-carrier protein <=> CoA + Acetyl-[acyl-carrier protein] (R01624, EC 2.3.1.85). Catalysed by fatty acid synthase, animal type: FASN.
4) Acetyl-[acyl-carrier protein] + Malonyl-[acyl-carrier protein] <=> Acetoacetyl-[acp]. Reaction R04355 (FASN, OXSM), as in step 1 of module M00083.

Triacylglycerol biosynthesis (module M00089, complete in this genome):
1) sn-Glycerol 3-phosphate <=> 1-Acyl-sn-glycerol 3-phosphate. sn-Glycerol 3-phosphate + Acyl-CoA <=> 1-Acyl-sn-glycerol 3-phosphate + CoA (R00851, EC 2.3.1.15). Catalysed by glycerol-3-phosphate O-acyltransferase 1/2: 100977471, GPAM (100981357), GPAT2 (100985241); glycerol-3-phosphate O-acyltransferase 3/4: GPAT3 (100981535), 100991224, GPAT4 (100995208).
2) 1-Acyl-sn-glycerol 3-phosphate <=> Phosphatidate. Phosphatidate + CoA <=> 1-Acyl-sn-glycerol 3-phosphate + Acyl-CoA (R02241, EC 2.3.1.51). Catalysed by lysophosphatidate acyltransferase: AGPAT2 (100977572), AGPAT1 (100991029); lysocardiolipin and lysophospholipid acyltransferase: LCLAT1 (100982937); lysophospholipid acyltransferase 1/2: MBOAT1 (100968517), MBOAT2 (100986055); lysophosphatidic acid acyltransferase / lysophosphatidylinositol acyltransferase: AGPAT3 (100968639), AGPAT4 (100980774); lysophosphatidiate acyltransferase: AGPAT5 (100979856).
3) Phosphatidate <=> 1,2-Diacyl-sn-glycerol. Phosphatidate + H2O <=> 1,2-Diacyl-sn-glycerol + Orthophosphate (R02239, EC 3.1.3.4). Catalysed by phospholipid phosphatase: PLPP3 (100975594), PLPP1 (100987060), PLPP2 (129394691); phosphatidate phosphatase LPIN: LPIN3 (100967268), LPIN1 (100971417), LPIN2 (100977018).
4) 1,2-Diacyl-sn-glycerol <=> Triacylglycerol. Triacylglycerol + CoA <=> 1,2-Diacyl-sn-glycerol + Acyl-CoA (R02251, EC 2.3.1.20). Catalysed by diacylglycerol O-acyltransferase 1: DGAT1 (100994391); diacylglycerol O-acyltransferase 2: DGAT2 (100987880); 2-acylglycerol O-acyltransferase 3: MOGAT3 (100969446).

UDP-GlcNAc biosynthesis, eukaryotes, Fru-6P => UDP-GlcNAc (module M00892, complete in this genome):
1) D-Fructose 6-phosphate <=> D-Glucosamine 6-phosphate. L-Glutamine + D-Fructose 6-phosphate <=> L-Glutamate + D-Glucosamine 6-phosphate (R00768, EC 2.6.1.16). Catalysed by glutamine---fructose-6-phosphate transaminase (isomerizing): GFPT2 (100990871), GFPT1 (100994132).
2) D-Glucosamine 6-phosphate <=> N-Acetyl-D-glucosamine 6-phosphate. Acetyl-CoA + D-Glucosamine 6-phosphate <=> CoA + N-Acetyl-D-glucosamine 6-phosphate (R02058, EC 2.3.1.4). Catalysed by glucosamine-phosphate N-acetyltransferase: GNPNAT1 (100967769).
3) N-Acetyl-D-glucosamine 6-phosphate <=> N-Acetyl-alpha-D-glucosamine 1-phosphate (R08193, EC 5.4.2.3). Catalysed by phosphoacetylglucosamine mutase: PGM3 (100973170).
4) N-Acetyl-alpha-D-glucosamine 1-phosphate <=> UDP-N-acetyl-alpha-D-glucosamine. UTP + N-Acetyl-alpha-D-glucosamine 1-phosphate <=> Diphosphate + UDP-N-acetyl-alpha-D-glucosamine (R00416, EC 2.7.7.23). Catalysed by UDP-N-acetylglucosamine/UDP-N-acetylgalactosamine diphosphorylase: UAP1 (100986482), UAP1L1 (100986664).

Proline metabolism (module M00972, complete in this genome):
1) L-Ornithine <=> L-Glutamate 5-semialdehyde. L-Ornithine + 2-Oxoglutarate <=> L-Glutamate 5-semialdehyde + L-Glutamate (R00667, EC 2.6.1.13). Catalysed by ornithine--oxo-acid transaminase: OAT (100988018).
2) L-Glutamate 5-semialdehyde <=> (S)-1-Pyrroline-5-carboxylate. L-Glutamate 5-semialdehyde <=> (S)-1-Pyrroline-5-carboxylate + H2O (R03314). Non-enzymatic.
3) (S)-1-Pyrroline-5-carboxylate <=> L-Proline. L-Proline + NAD+ <=> (S)-1-Pyrroline-5-carboxylate + NADH + H+ (R01248, EC 1.5.1.2). Catalysed by pyrroline-5-carboxylate reductase: PYCR2 (100969152), PYCR3 (100976354), PYCR1 (100989452). Alternatively: L-Proline + NADP+ <=> (S)-1-Pyrroline-5-carboxylate + NADPH + H+ (R01251, EC 1.5.1.2). Catalysed by pyrroline-5-carboxylate reductase: PYCR2, PYCR3, PYCR1.
4) L-Proline <=> (S)-1-Pyrroline-5-carboxylate. L-Proline + Quinone <=> (S)-1-Pyrroline-5-carboxylate + Hydroquinone (R01253, EC 1.5.5.2). Catalysed by proline dehydrogenase: PRODH (100987322), 100994912.

GPI-anchor remodeling (module M00983, complete in this genome):
1) C22970 <=> C22971. C22970 + H2O <=> C22971 + Hexadecanoic acid (R13398, EC 3.-.-.-). Catalysed by GPI inositol-deacylase: PGAP1 (100979650).
2) C22971 <=> C22963. C22971 + H2O <=> C22963 + Ethanolamine phosphate (R13399, EC 3.1.-.-). Catalysed by ethanolamine phosphate phosphodiesterase: MPPE1 (100975503).
3) C22963 <=> C22964. C22963 + H2O <=> C22964 + Unsaturated fatty acid (R13394, EC 3.1.1.-). Catalysed by post-GPI attachment to proteins factor 3: PGAP3 (100978124).
4) C22964 <=> C22965. C22964 + Stearoyl-CoA <=> C22965 + CoA (R13396, EC 2.3.1.-). Catalysed by post-GPI attachment to proteins factor 2: PGAP2 (100989372).

Serine biosynthesis, glycerate-3P => serine (module M00020, complete in this genome):
1) 3-Phospho-D-glycerate <=> 3-Phosphonooxypyruvate. 3-Phospho-D-glycerate + NAD+ <=> 3-Phosphonooxypyruvate + NADH + H+ (R01513, EC 1.1.1.95). Catalysed by D-3-phosphoglycerate dehydrogenase / 2-oxoglutarate reductase: PHGDH (100985690).
